# Galactose metabolism - Ralstonia pickettii 12J
KEGG pathway rpi00052
Organism: Ralstonia pickettii 12J (Prokaryotes > Bacteria > Betaproteobacteria > Ralstonia)
The steps and any description are KEGG's general ones. This genome's genes are matched to them by orthology.
Class: Metabolism > Carbohydrate metabolism

## Galactonate degradation, De Ley-Doudoroff pathway, galactonate => glycerate-3P (module M00552, complete in this genome)
1) D-Galactonate => 2-Dehydro-3-deoxy-D-galactonate. D-Galactonate <=> 2-Dehydro-3-deoxy-D-galactonate + H2O (R03033, EC 4.2.1.6). Catalysed by galactonate dehydratase: Rpic_2990.
2) 2-Dehydro-3-deoxy-D-galactonate => 2-Dehydro-3-deoxy-6-phospho-D-galactonate. ATP + 2-Dehydro-3-deoxy-D-galactonate <=> ADP + 2-Dehydro-3-deoxy-6-phospho-D-galactonate (R03387, EC 2.7.1.58). Catalysed by 2-dehydro-3-deoxygalactonokinase: Rpic_2998.
3) 2-Dehydro-3-deoxy-6-phospho-D-galactonate => D-Glyceraldehyde 3-phosphate. 2-Dehydro-3-deoxy-6-phospho-D-galactonate <=> Pyruvate + D-Glyceraldehyde 3-phosphate (R01064, EC 4.1.2.21). Catalysed by 2-dehydro-3-deoxyphosphogalactonate aldolase: Rpic_2991.
4) D-Glyceraldehyde 3-phosphate => 3-Phospho-D-glyceroyl phosphate. D-Glyceraldehyde 3-phosphate + Orthophosphate + NAD+ <=> 3-Phospho-D-glyceroyl phosphate + NADH + H+ (R01061, EC 1.2.1.12). Catalysed by glyceraldehyde 3-phosphate dehydrogenase (phosphorylating): Rpic_2988.
5) 3-Phospho-D-glyceroyl phosphate => 3-Phospho-D-glycerate. ATP + 3-Phospho-D-glycerate <=> ADP + 3-Phospho-D-glyceroyl phosphate (R01512, EC 2.7.2.3). Catalysed by phosphoglycerate kinase: Rpic_0491.

## Galactose degradation, Leloir pathway, galactose => alpha-D-glucose-1P (module M00632, partly present)
1) D-Galactose <=> alpha-D-Galactose (R10619, EC 5.1.3.3). Catalysed by aldose 1-epimerase: Rpic_0950, Rpic_2993, Rpic_4072.
2) alpha-D-Galactose => alpha-D-Galactose 1-phosphate. Reaction R01092. No gene is listed for this step.
3) alpha-D-Galactose 1-phosphate + UDP-glucose <=> UDP-alpha-D-galactose + D-Glucose 1-phosphate. Reaction R00955. No gene is listed for this step.
4) UDP-alpha-D-galactose <=> UDP-glucose. UDP-glucose <=> UDP-alpha-D-galactose (R00291, EC 5.1.3.2). Catalysed by UDP-glucose 4-epimerase: Rpic_4235.

## Further reactions
- D-Tagatose 6-phosphate <=> D-Tagatose 1,6-bisphosphate. D-Tagatose 6-phosphate + ATP <=> D-Tagatose 1,6-bisphosphate + ADP (R03236, EC 2.7.1.11). Catalysed by 6-phosphofructokinase 2: Rpic_4388.
- D-Tagatose 6-phosphate <=> D-Tagatose 1,6-bisphosphate. CTP + D-Tagatose 6-phosphate <=> CDP + D-Tagatose 1,6-bisphosphate (R03237, EC 2.7.1.11). Catalysed by 6-phosphofructokinase 2: Rpic_4388.
- D-Tagatose 6-phosphate <=> D-Tagatose 1,6-bisphosphate. UTP + D-Tagatose 6-phosphate <=> UDP + D-Tagatose 1,6-bisphosphate (R03238, EC 2.7.1.11). Catalysed by 6-phosphofructokinase 2: Rpic_4388.
- D-Tagatose 6-phosphate <=> D-Tagatose 1,6-bisphosphate. ITP + D-Tagatose 6-phosphate <=> IDP + D-Tagatose 1,6-bisphosphate (R03239, EC 2.7.1.11). Catalysed by 6-phosphofructokinase 2: Rpic_4388.
- alpha-D-Glucose <=> alpha-D-Glucose 6-phosphate. ATP + alpha-D-Glucose <=> ADP + alpha-D-Glucose 6-phosphate (R01786, EC 2.7.1.2). Catalysed by glucokinase: Rpic_4865.
- Sucrose => D-Glucose + D-Fructose. Sucrose + H2O <=> D-Fructose + D-Glucose (R00801, EC 3.2.1.20). Catalysed by alpha-glucosidase: Rpic_0948.
- D-Glucose 1-phosphate <=> UDP-glucose. UTP + D-Glucose 1-phosphate <=> Diphosphate + UDP-glucose (R00289, EC 2.7.7.9). Catalysed by UTP--glucose-1-phosphate uridylyltransferase: Rpic_2442, Rpic_3786.
- D-Glucose 1-phosphate <=> alpha-D-Glucose 6-phosphate (R00959, EC 5.4.2.2). Catalysed by phosphomannomutase / phosphoglucomutase: Rpic_0641.

## Modules complete in this genome
- Galactonate degradation, De Ley-Doudoroff pathway, galactonate => glycerate-3P (M00552)
